guanine and guanosine salvage II in Roseicyclus elongatus
Subsystem of Roseibacterium-elongatum (paromita98/RECONSTRUCTION-OF-GENOME-SCALE-METABOLIC-MODEL), a genome-scale metabolic model of Roseicyclus elongatus. It holds 19 reactions and 2 genes.

1. Adenosine ribohydrolase (rxn00927_c0), EC 3.2.2.1
   H2O + Adenosine → Adenine + D-Ribose  (cytosol)
   Genes: NZ_CP004372_1_3087699_3086776

2. Xanthosine ribohydrolase (rxn01545_c0), EC 3.2.2.1
   H2O + Xanthosine ⇌ D-Ribose + XAN  (cytosol)
   Genes: NZ_CP004372_1_3087699_3086776

3. N-D-ribosylpurine ribohydrolase (rxn01683_c0), EC 3.2.2.1
   H2O + Nebularine ⇌ D-Ribose + Purine  (cytosol)
   Genes: NZ_CP004372_1_3087699_3086776

4. N-D-ribosylpurine ribohydrolase (rxn15319_c0), EC 3.2.2.1
   H2O + Nebularine ⇌ Purine + beta-D-Ribofuranose  (cytosol)
   Genes: NZ_CP004372_1_3087699_3086776

5. Adenosine ribohydrolase (rxn15162_c0), EC 3.2.2.1
   H2O + Adenosine ⇌ Adenine + beta-D-Ribofuranose  (cytosol)
   Genes: NZ_CP004372_1_3087699_3086776

6. AMP:diphosphate phospho-D-ribosyltransferase (rxn00139_c0), EC 2.4.2.7
   Adenine + PRPP → PPi + H+ + AMP  (cytosol)
   Genes: NZ_CP004372_1_111030_111539

7. Guanosine ribohydrolase (rxn15229_c0), EC 3.2.2.1
   H2O + Guanosine ⇌ Guanine + beta-D-Ribofuranose  (cytosol)
   Genes: NZ_CP004372_1_3087699_3086776

8. GMP:diphosphate 5-phospho-alpha-D-ribosyltransferase (rxn00915_c0), EC 2.4.2.7
   PRPP + Guanine → PPi + H+ + GMP  (cytosol)
   Genes: NZ_CP004372_1_111030_111539

9. Inosine ribohydrolase (rxn15248_c0), EC 3.2.2.1
   H2O + Inosine ⇌ HYXN + beta-D-Ribofuranose  (cytosol)
   Genes: NZ_CP004372_1_3087699_3086776

10. IMP:diphosphate phospho-D-ribosyltransferase (rxn00836_c0), EC 2.4.2.8
   PRPP + HYXN → PPi + H+ + IMP  (cytosol)

11. Xanthosine ribohydrolase (rxn15307_c0), EC 3.2.2.1
   H2O + Xanthosine ⇌ XAN + beta-D-Ribofuranose  (cytosol)
   Genes: NZ_CP004372_1_3087699_3086776

12. XMP:pyrophosphate phosphoribosyltransferase (rxn01544_c0), EC 2.4.2.8
   PRPP + XAN → PPi + H+ + XMP  (cytosol)

13. N-Ribosylnicotinamide ribohydrolase (rxn00942_c0), EC 3.2.2.1
   H2O + N-Ribosylnicotinamide → H+ + Nicotinamide + D-Ribose  (cytosol)
   Genes: NZ_CP004372_1_3087699_3086776

14. Guanosine ribohydrolase (rxn01226_c0), EC 3.2.2.1
   H2O + Guanosine → D-Ribose + Guanine  (cytosol)
   Genes: NZ_CP004372_1_3087699_3086776

15. Inosine ribohydrolase (rxn01299_c0), EC 3.2.2.1
   H2O + Inosine → D-Ribose + HYXN  (cytosol)
   Genes: NZ_CP004372_1_3087699_3086776

16. 6-thioinosine 5'-monophosphate:diphosphate phospho-D-ribosyltransferase (rxn11765_c0), EC 2.4.2.8
   PRPP + Mercaptopurine ⇌ PPi + 6-Thioinosine 5'-monophosphate  (cytosol)

17. 6-methylthiopurine 5'-monophosphate ribonucleotide:diphosphate phospho-D-ribosyltransferase (rxn11766_c0), EC 2.4.2.8
   PRPP + 6-Methylmercaptopurine → PPi + 6-Methylthioinosine-5'-monophosphate  (cytosol)

18. 6-thioguanosine monophosphate:diphosphate phospho-D-ribosyltransferase (rxn11773_c0), EC 2.4.2.8
   PRPP + Thioguanine ⇌ PPi + 6-Thioguanosine monophosphate  (cytosol)

19. N-ribosylnicotinamide ribohydrolase (rxn15165_c0), EC 3.2.2.1
   H2O + N-Ribosylnicotinamide → H+ + Nicotinamide + beta-D-Ribofuranose  (cytosol)
   Genes: NZ_CP004372_1_3087699_3086776